Starch and sucrose metabolism in Streptococcus pneumoniae MNZ11b
Subsystem of AGORA2 Streptococcus pneumoniae MNZ11b, a genome-scale metabolic model of Streptococcus pneumoniae MNZ11b, version 2.01. It holds 19 reactions and 7 genes.

1. Amylomaltase (maltotriose), EC 2.4.1.25
   Maltose + maltotriose → D-glucose + Maltotetraose  (cytosol)
   Genes: SP3UMMC_RS0101830

2. beta-glucosidase (methyl-alpha-D-glucoside), EC 3.2.1.21
   H2O + alpha-Methyl-D-glucoside ⇌ D-glucose + methanol  (cytosol)
   Genes: SP3UMMC_RS0104320 or SP3UMMC_RS0100695

3. beta-glucosidase, EC 3.2.1.21
   H2O + beta-Methylglucoside ⇌ D-glucose + methanol  (cytosol)
   Genes: SP3UMMC_RS0104320 or SP3UMMC_RS0100695

4. Amylomaltase (maltotetraose), EC 2.4.1.25
   Maltose + Maltotetraose → D-glucose + maltopentaose  (cytosol)
   Genes: SP3UMMC_RS0101830

5. Amylomaltase (maltopentaose), EC 2.4.1.25
   Maltose + maltopentaose → D-glucose + Maltohexaose  (cytosol)
   Genes: SP3UMMC_RS0101830

6. Amylomaltase (maltohexaose), EC 2.4.1.25
   Maltose + Maltohexaose → D-glucose + maltoheptaose  (cytosol)
   Genes: SP3UMMC_RS0101830

7. Maltodextrin phosphorylase (maltoheptaose), EC 2.4.1.1
   maltoheptaose + phosphate ⇌ D-Glucose 1-phosphate + Maltohexaose  (cytosol)
   Genes: SP3UMMC_RS0101825

8. Maltodextrin phosphorylase (maltopentaose), EC 2.4.1.1
   maltopentaose + phosphate ⇌ D-Glucose 1-phosphate + Maltotetraose  (cytosol)
   Genes: SP3UMMC_RS0101825

9. Maltodextrin phosphorylase (maltohexaose), EC 2.4.1.1
   Maltohexaose + phosphate ⇌ D-Glucose 1-phosphate + maltopentaose  (cytosol)
   Genes: SP3UMMC_RS0101825

10. Alpha-Amylase, Extracellular (Glygn2 -> Glygn4)
   glycogen, structure 2 (glycogenin-1,6-{7[1,4-Glc], 4[1,4-Glc]}) + 8 H2O → 8 D-glucose + glycogen, structure 4 (glycogenin-1,6-{2[1,4-Glc], [1,4-Glc]})  (extracellular space)

11. Oligo-1, 6-Glucosidase (Glygn4 -> Glygn5), Extracellular
   glycogen, structure 4 (glycogenin-1,6-{2[1,4-Glc], [1,4-Glc]}) + H2O → D-glucose + glycogen, structure 5 (glycogenin-2[1,4-Glc])  (extracellular space)

12. Glucoamylase, Extracellular (Glygn5 -> Malt)
   glycogen, structure 5 (glycogenin-2[1,4-Glc]) + H2O → Tyr-194 of apo-glycogenin protein (primer for glycogen synthesis) + Maltose  (extracellular space)

13. 1,4-beta-D-Glucan glucohydrolase, EC 3.2.1.21
   cellobiose + H2O → 2 D-glucose  (cytosol)
   Genes: SP3UMMC_RS0100695 or SP3UMMC_RS0104320

14. beta-fructofuranosidase, EC 3.2.1.26
   H2O + Sucrose 6-phosphate → D-Fructose + D-Glucose 6-phosphate  (cytosol)

15. glycogen synthase (ADPGlc), EC 2.4.1.21
   ADP alpha-D-glucoside(2-) → ADP + Glycogen + H+  (cytosol)
   Genes: SP3UMMC_RS0107075

16. glycogen phosphorylase
   Glycogen + phosphate → D-Glucose 1-phosphate  (cytosol)
   Genes: SP3UMMC_RS0101825

17. Alpha-Glucosidase, EC 3.2.1.20
   H2O + Maltose → 2 D-glucose  (cytosol)
   Genes: SP3UMMC_RS0104480

18. maltose-6-phosphate hydrolase, EC 3.2.1.122
   H2O + Maltose 6-phosphate → D-Glucose 6-phosphate + D-glucose  (cytosol)

19. trehalose-6-phosphate hydrolase, EC 3.2.1.93
   H2O + alpha,alpha-Trehalose 6-phosphate → D-Glucose 6-phosphate + D-glucose  (cytosol)
   Genes: SP3UMMC_RS0107405